Transport in Lacticaseibacillus paracasei
Subsystem of Lactobacillus paracasei strain 525_LPAR (Tjmoutinho/Lactobacillus), a genome-scale metabolic model of Lacticaseibacillus paracasei. It holds 113 reactions and 126 genes.
The model file names no subsystems; reactions are grouped by the subsystem or pathway that their identifiers have in BiGG, VMH, KEGG or MetaCyc, so a group may be only a fragment of its pathway.

1. hydrogenase (ubiquinone-8: 2 protons) (rxn10118_c), EC 1.18.99.1
   2 H+ [cytosol] + H2 [cytosol] + Ubiquinone-8 [cytosol] → 2 H+ [extracellular] + Ubiquinol-8 [cytosol]
   Genes: 1597_._26_._peg_._1009 or 1597_._26_._peg_._1010 or 1597_._26_._peg_._387

2. L-methionine R-oxide transport via ABC system (rxn05614_c)
   H2O [cytosol] + ATP [cytosol] + L-methionine R-oxide [extracellular] → ADP [cytosol] + Phosphate [cytosol] + H+ [cytosol] + L-methionine R-oxide [cytosol]
   Genes: (1597_._26_._peg_._1279 or 1597_._26_._peg_._1280 or 1597_._26_._peg_._3269) and 1597_._26_._peg_._1277

3. Lead (Pb+2) ABC transporter (rxn10344_c)
   H2O [cytosol] + ATP [cytosol] + Pb [cytosol] → ADP [cytosol] + Phosphate [cytosol] + H+ [cytosol] + Pb [extracellular]
   Genes: 1597_._26_._peg_._2172 or 1597_._26_._peg_._2599 or 1597_._26_._peg_._2746 or 1597_._26_._peg_._562

4. glycine transport in/out via proton symport (rxn05582_c), EC 2.A.3.1.-
   Glycine [extracellular] + H+ [extracellular] ⇌ Glycine [cytosol] + H+ [cytosol]
   Genes: 1597_._26_._peg_._3106

5. oligopeptide-transporting ATPase (rxn05542_c), EC 3.6.3.23, 3.A.1.5.-
   H2O [cytosol] + ATP [cytosol] + L-alanylglycine [extracellular] → ADP [cytosol] + Phosphate [cytosol] + H+ [cytosol] + L-alanylglycine [cytosol]
   Genes: (1597_._26_._peg_._1799 or 1597_._26_._peg_._2879 or 1597_._26_._peg_._771) or (1597_._26_._peg_._1797 or 1597_._26_._peg_._2881 or 1597_._26_._peg_._774) or (1597_._26_._peg_._1798 or 1597_._26_._peg_._2878 or 1597_._26_._peg_._772) or (1597_._26_._peg_._1250 or 1597_._26_._peg_._1525 or 1597_._26_._peg_._1795 or 1597_._26_._peg_._2273 or 1597_._26_._peg_._2882 or 1597_._26_._peg_._499)

6. Dipeptide transport via ABC system (ala-thr) (rxn05545_c), EC 3.A.1.5.-
   H2O [cytosol] + ATP [cytosol] + ala-L-Thr-L [extracellular] → ADP [cytosol] + Phosphate [cytosol] + H+ [cytosol] + ala-L-Thr-L [cytosol]
   Genes: (1597_._26_._peg_._1799 or 1597_._26_._peg_._2879 or 1597_._26_._peg_._771) or (1597_._26_._peg_._1797 or 1597_._26_._peg_._2881 or 1597_._26_._peg_._774) or (1597_._26_._peg_._1798 or 1597_._26_._peg_._2878 or 1597_._26_._peg_._772) or (1597_._26_._peg_._1250 or 1597_._26_._peg_._1525 or 1597_._26_._peg_._1795 or 1597_._26_._peg_._2273 or 1597_._26_._peg_._2882 or 1597_._26_._peg_._499)

7. Dipeptide transport via ABC system (ala-glu) (rxn05541_c), EC 3.A.1.5.-
   H2O [cytosol] + ATP [cytosol] + ala-L-glu-L [extracellular] → ADP [cytosol] + Phosphate [cytosol] + H+ [cytosol] + ala-L-glu-L [cytosol]
   Genes: (1597_._26_._peg_._1799 or 1597_._26_._peg_._2879 or 1597_._26_._peg_._771) or (1597_._26_._peg_._1797 or 1597_._26_._peg_._2881 or 1597_._26_._peg_._774) or (1597_._26_._peg_._1798 or 1597_._26_._peg_._2878 or 1597_._26_._peg_._772) or (1597_._26_._peg_._1250 or 1597_._26_._peg_._1525 or 1597_._26_._peg_._1795 or 1597_._26_._peg_._2273 or 1597_._26_._peg_._2882 or 1597_._26_._peg_._499)

8. salicin transport via PEP:Pyr PTS (rxn05647_c)
   Phosphoenolpyruvate [cytosol] + Salicin [extracellular] ⇌ Pyruvate [cytosol] + Salicin-6P [cytosol]
   Genes: (1597_._26_._peg_._1128 or 1597_._26_._peg_._1446 or 1597_._26_._peg_._363) and (1597_._26_._peg_._1128 or 1597_._26_._peg_._1446 or 1597_._26_._peg_._363) and (1597_._26_._peg_._1128 or 1597_._26_._peg_._1446 or 1597_._26_._peg_._363) and 1597_._26_._peg_._2731

9. D-glucosamine transport via PEP:Pyr PTS (rxn05569_c)
   Phosphoenolpyruvate [cytosol] + GLUM [extracellular] ⇌ Pyruvate [cytosol] + D-Glucosamine phosphate [cytosol]
   Genes: 1597_._26_._peg_._2731

10. D-fructose transport via PEP:Pyr PTS (rxn05560_c)
   Phosphoenolpyruvate [cytosol] + D-Fructose [extracellular] ⇌ Pyruvate [cytosol] + D-fructose-1-phosphate [cytosol]
   Genes: (1597_._26_._peg_._1171 or 1597_._26_._peg_._189) and (1597_._26_._peg_._1171 or 1597_._26_._peg_._189) and 1597_._26_._peg_._1171 and 1597_._26_._peg_._2731

11. mannitol transport via PEP:Pyr PTS (rxn05617_c)
   Phosphoenolpyruvate [cytosol] + D-Mannitol [extracellular] ⇌ Pyruvate [cytosol] + D-mannitol-1-phosphate [cytosol]
   Genes: (1597_._26_._peg_._1437 or 1597_._26_._peg_._3240) and (1597_._26_._peg_._1437 or 1597_._26_._peg_._3240) and (1597_._26_._peg_._1439 or 1597_._26_._peg_._3240) and 1597_._26_._peg_._2731

12. maltose transport via PEP:Pyr PTS (rxn05607_c)
   Phosphoenolpyruvate [cytosol] + Maltose [extracellular] ⇌ Pyruvate [cytosol] + maltose-6-phosphate [cytosol]
   Genes: 1597_._26_._peg_._1339 and 1597_._26_._peg_._1339 and 1597_._26_._peg_._2731

13. sucrose transport via PEP:Pyr PTS (rxn05655_c)
   Phosphoenolpyruvate [cytosol] + Sucrose [extracellular] ⇌ Pyruvate [cytosol] + 6-Phosphosucrose [cytosol]
   Genes: 1597_._26_._peg_._1835 and 1597_._26_._peg_._1835 and 1597_._26_._peg_._2731

14. Galactitol transport via PEP:Pyr PTS (rxn05567_c)
   Phosphoenolpyruvate [cytosol] + Dulcose [extracellular] ⇌ Pyruvate [cytosol] + Galactitol 1-phosphate [cytosol]
   Genes: (1597_._26_._peg_._1076 or 1597_._26_._peg_._1366 or 1597_._26_._peg_._1591) and 1597_._26_._peg_._1075 and 1597_._26_._peg_._1077 and 1597_._26_._peg_._2731

15. N-Acetyl-D-glucosamine transport via PEP:Pyr PTS (rxn05485_c)
   Phosphoenolpyruvate [cytosol] + N-Acetyl-D-glucosamine [extracellular] ⇌ Pyruvate [cytosol] + N-Acetyl-D-glucosamine 6-phosphate [cytosol]
   Genes: 1597_._26_._peg_._2731

16. arbutin transport via PEP:Pyr PTS (rxn05501_c)
   Phosphoenolpyruvate [cytosol] + Ursin [extracellular] ⇌ Pyruvate [cytosol] + Arbutin-6P [cytosol]
   Genes: (1597_._26_._peg_._1128 or 1597_._26_._peg_._1446 or 1597_._26_._peg_._363) and (1597_._26_._peg_._1128 or 1597_._26_._peg_._1446 or 1597_._26_._peg_._363) and (1597_._26_._peg_._1128 or 1597_._26_._peg_._1446 or 1597_._26_._peg_._363) and 1597_._26_._peg_._2731

17. Lactose transport via PEP:Pyr PTS (rxn10865_c)
   Phosphoenolpyruvate [cytosol] + LACT [extracellular] ⇌ Pyruvate [cytosol] + Lactose-6-phosphate [cytosol]
   Genes: 1597_._26_._peg_._1473 or 1597_._26_._peg_._1475 or 1597_._26_._peg_._1473

18. D-sorbitol transport via PEP:Pyr PTS (rxn10184_c)
   Phosphoenolpyruvate [cytosol] + Sorbitol [extracellular] ⇌ Pyruvate [cytosol] + Sorbitol 6-phosphate [cytosol]
   Genes: 1597_._26_._peg_._1606 and 1597_._26_._peg_._1608 and 1597_._26_._peg_._2731

19. D-mannose transport via PEP:Pyr PTS (rxn05610_c)
   Phosphoenolpyruvate [cytosol] + D-Mannose [extracellular] ⇌ Pyruvate [cytosol] + D-mannose-6-phosphate [cytosol]
   Genes: (1597_._26_._peg_._1493 or 1597_._26_._peg_._167 or 1597_._26_._peg_._3202) or ((1597_._26_._peg_._1491 or 1597_._26_._peg_._3262) and (1597_._26_._peg_._1492 or 1597_._26_._peg_._166) and 1597_._26_._peg_._1491 and 1597_._26_._peg_._2731)

20. D-glucose transport via PEP:Pyr PTS (rxn05226_c)
   D-Glucose [extracellular] + Phosphoenolpyruvate [cytosol] ⇌ Pyruvate [cytosol] + D-glucose-6-phosphate [cytosol]
   Genes: (1597_._26_._peg_._2611 and 1597_._26_._peg_._2611 and 1597_._26_._peg_._2613) or (1597_._26_._peg_._2611 and 1597_._26_._peg_._2611 and 1597_._26_._peg_._2613 and 1597_._26_._peg_._2731) or (1597_._26_._peg_._1339 and 1597_._26_._peg_._1339)

21. trehalose transport via PEP:Pyr PTS (rxn02005_c)
   Phosphoenolpyruvate [cytosol] + TRHL [extracellular] ⇌ Pyruvate [cytosol] + Trehalose 6-phosphate [cytosol]
   Genes: 1597_._26_._peg_._265 and 1597_._26_._peg_._265 and 1597_._26_._peg_._2731

22. cellobiose transport via PEP:Pyr PTS (rxn05518_c)
   Phosphoenolpyruvate [cytosol] + CELB [extracellular] ⇌ Pyruvate [cytosol] + cellobiose 6-phoshate [cytosol]
   Genes: ((1597_._26_._peg_._1370 or 1597_._26_._peg_._1505 or 1597_._26_._peg_._1782 or 1597_._26_._peg_._2713) and (1597_._26_._peg_._1376 or 1597_._26_._peg_._1502 or 1597_._26_._peg_._1786 or 1597_._26_._peg_._2711)) or (1597_._26_._peg_._1375 or 1597_._26_._peg_._1503 or 1597_._26_._peg_._2710 or 1597_._26_._peg_._428)

23. Cadmium-translocating P-type ATPase (rxn05516_c), EC 3.6.3.3, 3.6.3.46, 3.A.3.-.-
   H2O [cytosol] + ATP [cytosol] + Cd2+ [cytosol] → ADP [cytosol] + Phosphate [cytosol] + H+ [cytosol] + Cd2+ [extracellular]
   Genes: 1597_._26_._peg_._2172 or 1597_._26_._peg_._2599 or 1597_._26_._peg_._2746 or 1597_._26_._peg_._562

24. ATP phosphohydrolase (glycerol-3-phosphate-importing) (rxn05158_c), EC 3.6.3.20, 7.6.2.j
   H2O [cytosol] + ATP [cytosol] + Glycerol-3-phosphate [extracellular] → ADP [cytosol] + Phosphate [cytosol] + H+ [cytosol] + Glycerol-3-phosphate [cytosol]
   Genes: 1597_._26_._peg_._1559 or 1597_._26_._peg_._1561 or 1597_._26_._peg_._1560

25. H2Ot5 (rxn05319_c)
   H2O [cytosol] → H2O [extracellular]

26. oligopeptide-transporting ATPase (rxn05539_c), EC 3.6.3.23, 3.A.1.5.-
   H2O [cytosol] + ATP [cytosol] + Cys-Gly [extracellular] → ADP [cytosol] + Phosphate [cytosol] + H+ [cytosol] + Cys-Gly [cytosol]
   Genes: (1597_._26_._peg_._1799 or 1597_._26_._peg_._2879 or 1597_._26_._peg_._771) or (1597_._26_._peg_._1797 or 1597_._26_._peg_._2881 or 1597_._26_._peg_._774) or (1597_._26_._peg_._1798 or 1597_._26_._peg_._2878 or 1597_._26_._peg_._772) or (1597_._26_._peg_._1250 or 1597_._26_._peg_._1525 or 1597_._26_._peg_._1795 or 1597_._26_._peg_._2273 or 1597_._26_._peg_._2882 or 1597_._26_._peg_._499)

27. D-gluconate transport via proton symport, reversible (rxn05571_c)
   H+ [extracellular] + GLCN [extracellular] ⇌ H+ [cytosol] + GLCN [cytosol]
   Genes: 1597_._26_._peg_._2221

28. Ammonia transport via diffusion (rxn05466_c)
   NH3 [extracellular] ⇌ NH3 [cytosol]
   Genes: 1597_._26_._peg_._2023

29. hexanesulfonate transport via ABC system (rxn05585_c)
   H2O [cytosol] + ATP [cytosol] + hexanesulfonate [extracellular] → ADP [cytosol] + Phosphate [cytosol] + H+ [cytosol] + hexanesulfonate [cytosol]
   Genes: 1597_._26_._peg_._116

30. iron (II) transport via ABC system (rxn05555_c)
   H2O [cytosol] + ATP [cytosol] + Fe2+ [extracellular] → ADP [cytosol] + Phosphate [cytosol] + H+ [cytosol] + Fe2+ [cytosol]
   Genes: 1597_._26_._peg_._1086

31. oligopeptide-transporting ATPase (rxn05535_c), EC 3.6.3.23, 3.A.1.5.-
   H2O [cytosol] + ATP [cytosol] + Gly-Met [extracellular] → ADP [cytosol] + Phosphate [cytosol] + H+ [cytosol] + Gly-Met [cytosol]
   Genes: (1597_._26_._peg_._1799 or 1597_._26_._peg_._2879 or 1597_._26_._peg_._771) or (1597_._26_._peg_._1797 or 1597_._26_._peg_._2881 or 1597_._26_._peg_._774) or (1597_._26_._peg_._1798 or 1597_._26_._peg_._2878 or 1597_._26_._peg_._772) or (1597_._26_._peg_._1250 or 1597_._26_._peg_._1525 or 1597_._26_._peg_._1795 or 1597_._26_._peg_._2273 or 1597_._26_._peg_._2882 or 1597_._26_._peg_._499)

32. phosphate-transporting ATPase (rxn05145_c), EC 3.6.3.27, 3.A.1.7.-, 7.3.2.1
   H2O [cytosol] + ATP [cytosol] + Phosphate [extracellular] ⇌ ADP [cytosol] + 2 Phosphate [cytosol] + H+ [cytosol]
   Genes: (1597_._26_._peg_._3006 or 1597_._26_._peg_._3156) and (1597_._26_._peg_._3009 or 1597_._26_._peg_._3010) and 1597_._26_._peg_._3007 and 1597_._26_._peg_._3008

33. nonpolar-amino-acid-transporting ATPase (rxn05219_c), EC 3.6.3.22
   H2O [cytosol] + ATP [cytosol] + L-Methionine [extracellular] → ADP [cytosol] + Phosphate [cytosol] + L-Methionine [cytosol] + H+ [cytosol]
   Genes: (1597_._26_._peg_._1279 or 1597_._26_._peg_._1280 or 1597_._26_._peg_._3269) and 1597_._26_._peg_._1277

34. cytochrome oxidase bo3 (ubiquinol-8: 2.5 protons) (rxn10113_c)
   0.5 O2 [cytosol] + 2.5 H+ [cytosol] + Ubiquinol-8 [cytosol] → H2O [cytosol] + 2.5 H+ [extracellular] + Ubiquinone-8 [cytosol]
   Genes: (1597_._26_._peg_._1009 or 1597_._26_._peg_._1010 or 1597_._26_._peg_._386) and (1597_._26_._peg_._1009 or 1597_._26_._peg_._1010 or 1597_._26_._peg_._387)

35. Choline ABC transport (rxn05184_c)
   H2O [cytosol] + ATP [cytosol] + Choline sulfate [extracellular] → ADP [cytosol] + Phosphate [cytosol] + H+ [cytosol] + Choline sulfate [cytosol]
   Genes: 1597_._26_._peg_._910

36. zinc transport via ABC system (rxn05150_c), EC 3.A.1.15.-, 7.2.2.s
   H2O [cytosol] + ATP [cytosol] + Zn2+ [extracellular] → ADP [cytosol] + Phosphate [cytosol] + Zn2+ [cytosol] + H+ [cytosol]
   Genes: 1597_._26_._peg_._2223

37. choline transport via ABC system (rxn05159_c)
   H2O [cytosol] + ATP [cytosol] + Choline [extracellular] → ADP [cytosol] + Phosphate [cytosol] + H+ [cytosol] + Choline [cytosol]
   Genes: 1597_._26_._peg_._910

38. oligopeptide-transporting ATPase (rxn05533_c), EC 3.6.3.23, 3.A.1.5.-
   H2O [cytosol] + ATP [cytosol] + ala-L-asp-L [extracellular] → ADP [cytosol] + Phosphate [cytosol] + H+ [cytosol] + ala-L-asp-L [cytosol]
   Genes: (1597_._26_._peg_._1799 or 1597_._26_._peg_._2879 or 1597_._26_._peg_._771) or (1597_._26_._peg_._1797 or 1597_._26_._peg_._2881 or 1597_._26_._peg_._774) or (1597_._26_._peg_._1798 or 1597_._26_._peg_._2878 or 1597_._26_._peg_._772) or (1597_._26_._peg_._1250 or 1597_._26_._peg_._1525 or 1597_._26_._peg_._1795 or 1597_._26_._peg_._2273 or 1597_._26_._peg_._2882 or 1597_._26_._peg_._499)

39. melibiose transport in via symport (rxn05612_c)
   H+ [extracellular] + Melibiose [extracellular] ⇌ H+ [cytosol] + Melibiose [cytosol]
   Genes: 1597_._26_._peg_._1091

40. ethanesulfonate transport via ABC system (rxn05552_c)
   H2O [cytosol] + ATP [cytosol] + ethanesulfonate [extracellular] → ADP [cytosol] + Phosphate [cytosol] + H+ [cytosol] + ethanesulfonate [cytosol]
   Genes: 1597_._26_._peg_._116

41. ATP phosphohydrolase (taurine-importing) (rxn05172_c), EC 3.6.3.36, 3.A.1.17.-
   H2O [cytosol] + ATP [cytosol] + Taurine [extracellular] → ADP [cytosol] + Phosphate [cytosol] + H+ [cytosol] + Taurine [cytosol]
   Genes: 1597_._26_._peg_._116 or 1597_._26_._peg_._529

42. 2-dehydro-3-deoxy-D-gluconate transport via proton symport, reversible (rxn05681_c)
   H+ [extracellular] + 2-keto-3-deoxygluconate [extracellular] ⇌ H+ [cytosol] + 2-keto-3-deoxygluconate [cytosol]
   Genes: 1597_._26_._peg_._1628

43. Gly-Phe ABC transporters (rxn12850_c), EC 3.A.1.5.-
   H2O [cytosol] + ATP [cytosol] + Gly-Phe [extracellular] → ADP [cytosol] + Phosphate [cytosol] + H+ [cytosol] + Gly-Phe [cytosol]
   Genes: (1597_._26_._peg_._1799 or 1597_._26_._peg_._2879 or 1597_._26_._peg_._771) or (1597_._26_._peg_._1797 or 1597_._26_._peg_._2881 or 1597_._26_._peg_._774) or (1597_._26_._peg_._1798 or 1597_._26_._peg_._2878 or 1597_._26_._peg_._772) or (1597_._26_._peg_._1250 or 1597_._26_._peg_._1525 or 1597_._26_._peg_._1795 or 1597_._26_._peg_._2273 or 1597_._26_._peg_._2882 or 1597_._26_._peg_._499)

44. D-serine transport via proton symport (rxn05649_c), EC 2.A.3.1.-
   H+ [extracellular] + D-Serine [extracellular] ⇌ H+ [cytosol] + D-Serine [cytosol]
   Genes: 1597_._26_._peg_._3106

45. SERt2 (rxn05307_c), EC 2.A.42.-.-
   L-Serine [extracellular] + H+ [extracellular] ⇌ L-Serine [cytosol] + H+ [cytosol]
   Genes: 1597_._26_._peg_._3106

46. D-xylose transport in via proton symport (rxn05671_c)
   H+ [extracellular] + Xylose [extracellular] ⇌ H+ [cytosol] + Xylose [cytosol]
   Genes: 1597_._26_._peg_._2131

47. D-methionine transport via ABC system (rxn05183_c), EC 7.4.2.j
   H2O [cytosol] + ATP [cytosol] + D-Methionine [extracellular] → ADP [cytosol] + Phosphate [cytosol] + H+ [cytosol] + D-Methionine [cytosol]
   Genes: (1597_._26_._peg_._1279 or 1597_._26_._peg_._1280 or 1597_._26_._peg_._3269) and 1597_._26_._peg_._1277

48. Butyro-betaine ABC transport (rxn05193_c)
   H2O [cytosol] + ATP [cytosol] + Butyro-betaine [extracellular] → ADP [cytosol] + Phosphate [cytosol] + H+ [cytosol] + Butyro-betaine [cytosol]
   Genes: (1597_._26_._peg_._1412 or 1597_._26_._peg_._1879 or 1597_._26_._peg_._2129 or 1597_._26_._peg_._2141 or 1597_._26_._peg_._2630) and (1597_._26_._peg_._1412 or 1597_._26_._peg_._1880 or 1597_._26_._peg_._2129 or 1597_._26_._peg_._2141 or 1597_._26_._peg_._2630) and (1597_._26_._peg_._1413 or 1597_._26_._peg_._1881 or 1597_._26_._peg_._2128 or 1597_._26_._peg_._2140 or 1597_._26_._peg_._2629)

49. Gly-Cys ABC transporters (rxn12848_c), EC 3.A.1.5.-
   H2O [cytosol] + ATP [cytosol] + Gly-Cys [extracellular] → ADP [cytosol] + Phosphate [cytosol] + H+ [cytosol] + Gly-Cys [cytosol]
   Genes: (1597_._26_._peg_._1799 or 1597_._26_._peg_._2879 or 1597_._26_._peg_._771) or (1597_._26_._peg_._1797 or 1597_._26_._peg_._2881 or 1597_._26_._peg_._774) or (1597_._26_._peg_._1798 or 1597_._26_._peg_._2878 or 1597_._26_._peg_._772) or (1597_._26_._peg_._1250 or 1597_._26_._peg_._1525 or 1597_._26_._peg_._1795 or 1597_._26_._peg_._2273 or 1597_._26_._peg_._2882 or 1597_._26_._peg_._499)

50. Xanthine ion-coupled transport (rxn05202_c), EC 2.A.40.-.-
   H+ [extracellular] + XAN [extracellular] ⇌ H+ [cytosol] + XAN [cytosol]
   Genes: 1597_._26_._peg_._1140

51. oligopeptide-transporting ATPase (rxn05547_c), EC 3.6.3.23, 3.A.1.5.-
   H2O [cytosol] + ATP [cytosol] + Gly-Gln [extracellular] → ADP [cytosol] + Phosphate [cytosol] + H+ [cytosol] + Gly-Gln [cytosol]
   Genes: (1597_._26_._peg_._1799 or 1597_._26_._peg_._2879 or 1597_._26_._peg_._771) or (1597_._26_._peg_._1797 or 1597_._26_._peg_._2881 or 1597_._26_._peg_._774) or (1597_._26_._peg_._1798 or 1597_._26_._peg_._2878 or 1597_._26_._peg_._772) or (1597_._26_._peg_._1250 or 1597_._26_._peg_._1525 or 1597_._26_._peg_._1795 or 1597_._26_._peg_._2273 or 1597_._26_._peg_._2882 or 1597_._26_._peg_._499)

52. riboflavin transport in via proton symport (rxn05645_c)
   H+ [extracellular] + Riboflavin [extracellular] ⇌ H+ [cytosol] + Riboflavin [cytosol]
   Genes: 1597_._26_._peg_._1648

53. ATP phosphohydrolase (disaccharide-importing) (rxn05608_c), EC 3.6.3.18
   H2O [cytosol] + ATP [cytosol] + Amylotriose [extracellular] → ADP [cytosol] + Phosphate [cytosol] + H+ [cytosol] + Amylotriose [cytosol]
   Genes: 1597_._26_._peg_._3064

54. D-alanine transport via proton symport (rxn05494_c), EC 2.A.3.1.-
   H+ [extracellular] + D-Alanine [extracellular] ⇌ H+ [cytosol] + D-Alanine [cytosol]
   Genes: 1597_._26_._peg_._3106 or 1597_._26_._peg_._3106

55. monosaccharide-transporting ATPase (rxn05549_c), EC 3.6.3.17
   H2O [cytosol] + ATP [cytosol] + Thyminose [extracellular] → ADP [cytosol] + Phosphate [cytosol] + H+ [cytosol] + Thyminose [cytosol]
   Genes: 1597_._26_._peg_._2291 and 1597_._26_._peg_._2292 and 1597_._26_._peg_._2293

56. Maltose-ABC transport (rxn05170_c), EC 3.6.3.18, 3.6.3.19, 3.A.1.1.-
   H2O [cytosol] + ATP [cytosol] + Maltose [extracellular] → ADP [cytosol] + Phosphate [cytosol] + H+ [cytosol] + Maltose [cytosol]
   Genes: 1597_._26_._peg_._3064

57. Isethionate transport via ABC system (rxn05594_c)
   H2O [cytosol] + ATP [cytosol] + Isethionate [extracellular] → ADP [cytosol] + Phosphate [cytosol] + H+ [cytosol] + Isethionate [cytosol]
   Genes: 1597_._26_._peg_._116

58. butanesulfonate transport via ABC system (rxn05512_c)
   H2O [cytosol] + ATP [cytosol] + butanesulfonate [extracellular] → ADP [cytosol] + Phosphate [cytosol] + H+ [cytosol] + butanesulfonate [cytosol]
   Genes: 1597_._26_._peg_._116

59. L-lysine reversible transport via proton symport (rxn09674_c)
   L-Lysine [extracellular] + H+ [extracellular] ⇌ L-Lysine [cytosol] + H+ [cytosol]
   Genes: 1597_._26_._peg_._721

60. Glycine betaine transport via ABC system (rxn05181_c), EC 3.A.1.12.-
   H2O [cytosol] + ATP [cytosol] + BET [extracellular] → ADP [cytosol] + Phosphate [cytosol] + H+ [cytosol] + BET [cytosol]
   Genes: ((1597_._26_._peg_._1412 or 1597_._26_._peg_._1879 or 1597_._26_._peg_._2129 or 1597_._26_._peg_._2141 or 1597_._26_._peg_._2630) and (1597_._26_._peg_._1412 or 1597_._26_._peg_._1880 or 1597_._26_._peg_._2129 or 1597_._26_._peg_._2141 or 1597_._26_._peg_._2630) and (1597_._26_._peg_._1413 or 1597_._26_._peg_._1881 or 1597_._26_._peg_._2128 or 1597_._26_._peg_._2140 or 1597_._26_._peg_._2629)) or (1597_._26_._peg_._1413 or 1597_._26_._peg_._1881 or 1597_._26_._peg_._2128 or 1597_._26_._peg_._2140 or 1597_._26_._peg_._2629)

61. Gly-Try ABC transporters (rxn12851_c), EC 3.A.1.5.-
   H2O [cytosol] + ATP [cytosol] + Gly-Tyr [extracellular] → ADP [cytosol] + Phosphate [cytosol] + H+ [cytosol] + Gly-Tyr [cytosol]
   Genes: (1597_._26_._peg_._1799 or 1597_._26_._peg_._2879 or 1597_._26_._peg_._771) or (1597_._26_._peg_._1797 or 1597_._26_._peg_._2881 or 1597_._26_._peg_._774) or (1597_._26_._peg_._1798 or 1597_._26_._peg_._2878 or 1597_._26_._peg_._772) or (1597_._26_._peg_._1250 or 1597_._26_._peg_._1525 or 1597_._26_._peg_._1795 or 1597_._26_._peg_._2273 or 1597_._26_._peg_._2882 or 1597_._26_._peg_._499)

62. ATP phosphohydrolase (ferric-ion-transporting) (rxn05195_c), EC 3.6.3.30, 7.2.2.e
   H2O [cytosol] + ATP [cytosol] + fe3 [extracellular] → ADP [cytosol] + Phosphate [cytosol] + H+ [cytosol] + fe3 [cytosol]

63. Proton sodium antiport (rxn05209_c)
   H+ [cytosol] + Na+ [extracellular] ⇌ H+ [extracellular] + Na+ [cytosol]
   Genes: 1597_._26_._peg_._662 or 1597_._26_._peg_._2035 or 1597_._26_._peg_._2035

64. manganese transport in via proton symport (rxn05618_c), EC 2.A.55.-.-
   Mn2+ [extracellular] + H+ [extracellular] → Mn2+ [cytosol] + H+ [cytosol]
   Genes: 1597_._26_._peg_._2403 or 1597_._26_._peg_._2661 or 1597_._26_._peg_._975

65. cobalt transport in/out via permease (no H+) (rxn10474_c)
   Co2+ [cytosol] ⇌ Co2+ [extracellular]
   Genes: 1597_._26_._peg_._2406 or 1597_._26_._peg_._2981 or 1597_._26_._peg_._677

66. arsenobetaine transport in via ABC system (rxn05504_c)
   H2O [cytosol] + ATP [cytosol] + ARSENOBETAINE [extracellular] → ADP [cytosol] + Phosphate [cytosol] + H+ [cytosol] + ARSENOBETAINE [cytosol]
   Genes: (1597_._26_._peg_._1412 or 1597_._26_._peg_._1879 or 1597_._26_._peg_._2129 or 1597_._26_._peg_._2141 or 1597_._26_._peg_._2630) and (1597_._26_._peg_._1412 or 1597_._26_._peg_._1880 or 1597_._26_._peg_._2129 or 1597_._26_._peg_._2141 or 1597_._26_._peg_._2630) and (1597_._26_._peg_._1413 or 1597_._26_._peg_._1881 or 1597_._26_._peg_._2128 or 1597_._26_._peg_._2140 or 1597_._26_._peg_._2629)

67. L-methionine S-oxide transport via ABC system (rxn05613_c)
   H2O [cytosol] + ATP [cytosol] + L-Methionine S-oxide [extracellular] → ADP [cytosol] + Phosphate [cytosol] + H+ [cytosol] + L-Methionine S-oxide [cytosol]
   Genes: (1597_._26_._peg_._1279 or 1597_._26_._peg_._1280 or 1597_._26_._peg_._3269) and 1597_._26_._peg_._1277

68. Mercury (Hg+2) ABC transporter (rxn10343_c)
   H2O [cytosol] + ATP [cytosol] + Hg2+ [cytosol] → ADP [cytosol] + Phosphate [cytosol] + H+ [cytosol] + Hg2+ [extracellular]
   Genes: 1597_._26_._peg_._2172 or 1597_._26_._peg_._2599 or 1597_._26_._peg_._2746 or 1597_._26_._peg_._562

69. oligopeptide-transporting ATPase (rxn05544_c), EC 3.6.3.23, 3.A.1.5.-
   H2O [cytosol] + ATP [cytosol] + Ala-Leu [extracellular] → ADP [cytosol] + Phosphate [cytosol] + H+ [cytosol] + Ala-Leu [cytosol]
   Genes: (1597_._26_._peg_._1799 or 1597_._26_._peg_._2879 or 1597_._26_._peg_._771) or (1597_._26_._peg_._1797 or 1597_._26_._peg_._2881 or 1597_._26_._peg_._774) or (1597_._26_._peg_._1798 or 1597_._26_._peg_._2878 or 1597_._26_._peg_._772) or (1597_._26_._peg_._1250 or 1597_._26_._peg_._1525 or 1597_._26_._peg_._1795 or 1597_._26_._peg_._2273 or 1597_._26_._peg_._2882 or 1597_._26_._peg_._499)

70. cysteate transport via ABC system (rxn05599_c)
   H2O [cytosol] + ATP [cytosol] + L-Cysteate [extracellular] → ADP [cytosol] + Phosphate [cytosol] + H+ [cytosol] + L-Cysteate [cytosol]
   Genes: 1597_._26_._peg_._116

71. oligopeptide-transporting ATPase (rxn05537_c), EC 3.6.3.23
   H2O [cytosol] + ATP [cytosol] + gly-asp-L [extracellular] → ADP [cytosol] + Phosphate [cytosol] + H+ [cytosol] + gly-asp-L [cytosol]
   Genes: (1597_._26_._peg_._1799 or 1597_._26_._peg_._2879 or 1597_._26_._peg_._771) or (1597_._26_._peg_._1797 or 1597_._26_._peg_._2881 or 1597_._26_._peg_._774) or (1597_._26_._peg_._1798 or 1597_._26_._peg_._2878 or 1597_._26_._peg_._772) or (1597_._26_._peg_._1250 or 1597_._26_._peg_._1525 or 1597_._26_._peg_._1795 or 1597_._26_._peg_._2273 or 1597_._26_._peg_._2882 or 1597_._26_._peg_._499)

72. MOPS transport via ABC system (rxn05620_c)
   H2O [cytosol] + ATP [cytosol] + MOPS [extracellular] → ADP [cytosol] + Phosphate [cytosol] + H+ [cytosol] + MOPS [cytosol]
   Genes: 1597_._26_._peg_._116

73. cytochrome oxidase bd (menaquinol-8: 2 protons) (rxn10806_c)
   0.5 O2 [cytosol] + 2 H+ [cytosol] + Menaquinol 8 [cytosol] → H2O [cytosol] + 2 H+ [extracellular] + Menaquinone 8 [cytosol]
   Genes: (1597_._26_._peg_._1009 or 1597_._26_._peg_._1010 or 1597_._26_._peg_._387) or (1597_._26_._peg_._1009 or 1597_._26_._peg_._1010 or 1597_._26_._peg_._386)

74. Crotono-betaine ABC transport (rxn05192_c)
   H2O [cytosol] + ATP [cytosol] + crotonobetaine [extracellular] → ADP [cytosol] + Phosphate [cytosol] + H+ [cytosol] + crotonobetaine [cytosol]
   Genes: (1597_._26_._peg_._1412 or 1597_._26_._peg_._1879 or 1597_._26_._peg_._2129 or 1597_._26_._peg_._2141 or 1597_._26_._peg_._2630) and (1597_._26_._peg_._1412 or 1597_._26_._peg_._1880 or 1597_._26_._peg_._2129 or 1597_._26_._peg_._2141 or 1597_._26_._peg_._2630) and (1597_._26_._peg_._1413 or 1597_._26_._peg_._1881 or 1597_._26_._peg_._2128 or 1597_._26_._peg_._2140 or 1597_._26_._peg_._2629)

75. sulfoacetate transport via ABC system (rxn05656_c)
   H2O [cytosol] + ATP [cytosol] + Sulfoacetate [extracellular] → ADP [cytosol] + Phosphate [cytosol] + H+ [cytosol] + Sulfoacetate [cytosol]
   Genes: 1597_._26_._peg_._116

76. Dipeptide transport via ABC system (gly-pro-L) (rxn05538_c), EC 3.A.1.5.-
   H2O [cytosol] + ATP [cytosol] + gly-pro-L [extracellular] → ADP [cytosol] + Phosphate [cytosol] + H+ [cytosol] + gly-pro-L [cytosol]
   Genes: (1597_._26_._peg_._1799 or 1597_._26_._peg_._2879 or 1597_._26_._peg_._771) or (1597_._26_._peg_._1797 or 1597_._26_._peg_._2881 or 1597_._26_._peg_._774) or (1597_._26_._peg_._1798 or 1597_._26_._peg_._2878 or 1597_._26_._peg_._772) or (1597_._26_._peg_._1250 or 1597_._26_._peg_._1525 or 1597_._26_._peg_._1795 or 1597_._26_._peg_._2273 or 1597_._26_._peg_._2882 or 1597_._26_._peg_._499)

77. maltohexaose transport via ABC system (rxn10174_c)
   H2O [cytosol] + ATP [cytosol] + Maltohexaose [extracellular] → ADP [cytosol] + Phosphate [cytosol] + H+ [cytosol] + Maltohexaose [cytosol]
   Genes: 1597_._26_._peg_._3064

78. Gly-Leu ABC transporters (rxn12849_c), EC 3.A.1.5.-
   H2O [cytosol] + ATP [cytosol] + Gly-Leu [extracellular] → ADP [cytosol] + Phosphate [cytosol] + H+ [cytosol] + Gly-Leu [cytosol]
   Genes: (1597_._26_._peg_._1799 or 1597_._26_._peg_._2879 or 1597_._26_._peg_._771) or (1597_._26_._peg_._1797 or 1597_._26_._peg_._2881 or 1597_._26_._peg_._774) or (1597_._26_._peg_._1798 or 1597_._26_._peg_._2878 or 1597_._26_._peg_._772) or (1597_._26_._peg_._1250 or 1597_._26_._peg_._1525 or 1597_._26_._peg_._1795 or 1597_._26_._peg_._2273 or 1597_._26_._peg_._2882 or 1597_._26_._peg_._499)

79. ABC-type manganese permease complex (rxn05149_c), EC 3.6.3.35, 3.A.1.15.-, 7.2.2.c
   H2O [cytosol] + ATP [cytosol] + Mn2+ [extracellular] → ADP [cytosol] + Phosphate [cytosol] + Mn2+ [cytosol] + H+ [cytosol]
   Genes: 1597_._26_._peg_._983 and 1597_._26_._peg_._984 and 1597_._26_._peg_._985

80. O2 transport via diffusion (rxn05468_c)
   O2 [extracellular] ⇌ O2 [cytosol]

81. Dipeptide transport via ABC system (gly-glu) (rxn05534_c)
   H2O [cytosol] + ATP [cytosol] + gly-glu-L [extracellular] → ADP [cytosol] + Phosphate [cytosol] + H+ [cytosol] + gly-glu-L [cytosol]
   Genes: (1597_._26_._peg_._1799 or 1597_._26_._peg_._2879 or 1597_._26_._peg_._771) or (1597_._26_._peg_._1797 or 1597_._26_._peg_._2881 or 1597_._26_._peg_._774) or (1597_._26_._peg_._1798 or 1597_._26_._peg_._2878 or 1597_._26_._peg_._772) or (1597_._26_._peg_._1250 or 1597_._26_._peg_._1525 or 1597_._26_._peg_._1795 or 1597_._26_._peg_._2273 or 1597_._26_._peg_._2882 or 1597_._26_._peg_._499)

82. methanesulfonate transport via ABC system (rxn05621_c)
   H2O [cytosol] + ATP [cytosol] + methanesulfonate [extracellular] → ADP [cytosol] + Phosphate [cytosol] + H+ [cytosol] + methanesulfonate [cytosol]
   Genes: 1597_._26_._peg_._116

83. oligopeptide-transporting ATPase (rxn05540_c), EC 3.6.3.23, 3.A.1.5.-
   H2O [cytosol] + ATP [cytosol] + Ala-Gln [extracellular] → ADP [cytosol] + Phosphate [cytosol] + H+ [cytosol] + Ala-Gln [cytosol]
   Genes: (1597_._26_._peg_._1799 or 1597_._26_._peg_._2879 or 1597_._26_._peg_._771) or (1597_._26_._peg_._1797 or 1597_._26_._peg_._2881 or 1597_._26_._peg_._774) or (1597_._26_._peg_._1798 or 1597_._26_._peg_._2878 or 1597_._26_._peg_._772) or (1597_._26_._peg_._1250 or 1597_._26_._peg_._1525 or 1597_._26_._peg_._1795 or 1597_._26_._peg_._2273 or 1597_._26_._peg_._2882 or 1597_._26_._peg_._499)

84. Uracil permease (rxn05197_c), EC 2.A.40.-.-
   H+ [extracellular] + Uracil [extracellular] ⇌ H+ [cytosol] + Uracil [cytosol]
   Genes: 1597_._26_._peg_._1738

85. ATP phosphohydrolase (polar-amino-acid-importing) (rxn05155_c), EC 3.6.3.21, 7.4.2.1
   H2O [cytosol] + ATP [cytosol] + L-Glutamine [extracellular] → ADP [cytosol] + Phosphate [cytosol] + L-Glutamine [cytosol] + H+ [cytosol]
   Genes: 1597_._26_._peg_._1196 or 1597_._26_._peg_._152

86. Dipeptide transport via ABC system (met-ala) (rxn05536_c), EC 3.A.1.5.-
   H2O [cytosol] + ATP [cytosol] + met-L-ala-L [extracellular] → ADP [cytosol] + Phosphate [cytosol] + H+ [cytosol] + met-L-ala-L [cytosol]
   Genes: (1597_._26_._peg_._1799 or 1597_._26_._peg_._2879 or 1597_._26_._peg_._771) or (1597_._26_._peg_._1797 or 1597_._26_._peg_._2881 or 1597_._26_._peg_._774) or (1597_._26_._peg_._1798 or 1597_._26_._peg_._2878 or 1597_._26_._peg_._772) or (1597_._26_._peg_._1250 or 1597_._26_._peg_._1525 or 1597_._26_._peg_._1795 or 1597_._26_._peg_._2273 or 1597_._26_._peg_._2882 or 1597_._26_._peg_._499)

87. Dipeptide transport via ABC system (gly-asn) (rxn05546_c), EC 3.A.1.5.-
   H2O [cytosol] + ATP [cytosol] + gly-asn-L [extracellular] → ADP [cytosol] + Phosphate [cytosol] + H+ [cytosol] + gly-asn-L [cytosol]
   Genes: (1597_._26_._peg_._1799 or 1597_._26_._peg_._2879 or 1597_._26_._peg_._771) or (1597_._26_._peg_._1797 or 1597_._26_._peg_._2881 or 1597_._26_._peg_._774) or (1597_._26_._peg_._1798 or 1597_._26_._peg_._2878 or 1597_._26_._peg_._772) or (1597_._26_._peg_._1250 or 1597_._26_._peg_._1525 or 1597_._26_._peg_._1795 or 1597_._26_._peg_._2273 or 1597_._26_._peg_._2882 or 1597_._26_._peg_._499)

88. Potassium uptake (rxn05206_c), EC 1.A.1.-.-
   K+ [extracellular] ⇌ K+ [cytosol]
   Genes: 1597_._26_._peg_._610

89. oligopeptide-transporting ATPase (rxn05543_c), EC 3.6.3.23, 3.A.1.5.-
   H2O [cytosol] + ATP [cytosol] + Ala-His [extracellular] → ADP [cytosol] + Phosphate [cytosol] + H+ [cytosol] + Ala-His [cytosol]
   Genes: (1597_._26_._peg_._1799 or 1597_._26_._peg_._2879 or 1597_._26_._peg_._771) or (1597_._26_._peg_._1797 or 1597_._26_._peg_._2881 or 1597_._26_._peg_._774) or (1597_._26_._peg_._1798 or 1597_._26_._peg_._2878 or 1597_._26_._peg_._772) or (1597_._26_._peg_._1250 or 1597_._26_._peg_._1525 or 1597_._26_._peg_._1795 or 1597_._26_._peg_._2273 or 1597_._26_._peg_._2882 or 1597_._26_._peg_._499)

90. thiamine transport via ABC system (rxn05177_c), EC 7.6.2.p
   H2O [cytosol] + ATP [cytosol] + Thiamin [extracellular] → ADP [cytosol] + Phosphate [cytosol] + H+ [cytosol] + Thiamin [cytosol]
   Genes: 1597_._26_._peg_._2279 and 1597_._26_._peg_._2280

91. Myo-inositol transporter 1 (rxn05593_c)
   H+ [extracellular] + L-Inositol [extracellular] ⇌ H+ [cytosol] + L-Inositol [cytosol]
   Genes: 1597_._26_._peg_._2732 or 1597_._26_._peg_._44

92. CO2 transporter via diffusion (rxn05467_c)
   CO2 [extracellular] ⇌ CO2 [cytosol]

93. Octadecanoate transport via proton symport (rxn10161_c)
   H+ [extracellular] + ocdca [extracellular] → H+ [cytosol] + ocdca [cytosol]

94. ARGt2 (rxn05303_c)
   L-Arginine [extracellular] + H+ [extracellular] → L-Arginine [cytosol] + H+ [cytosol]

95. folate transport via proton simport (rxn05255_c)
   H+ [extracellular] + Folate [extracellular] → H+ [cytosol] + Folate [cytosol]

96. L-valine transport in via proton symport (rxn05669_c)
   H+ [extracellular] + L-Valine [extracellular] → H+ [cytosol] + L-Valine [cytosol]

97. L-tryptophan transport in via proton symport (rxn05663_c), EC 2.A.3.1.-
   L-Tryptophan [extracellular] + H+ [extracellular] → L-Tryptophan [cytosol] + H+ [cytosol]

98. NMN permease (rxn10181_c)
   Nicotinamide ribonucleotide [extracellular] → Nicotinamide ribonucleotide [cytosol]

99. Heme transport via ABC system (rxn05148_c)
   H2O [cytosol] + ATP [cytosol] + Heme [extracellular] → ADP [cytosol] + Phosphate [cytosol] + Heme [cytosol] + H+ [cytosol]

100. Menaquinone transport (rxn12664_c)
   Menaquinone 7 [extracellular] → Menaquinone 7 [cytosol]

101. Branched chain amino acid:H+ symporter (Isoleucine) (rxn05244_c)
   H+ [extracellular] + L-Isoleucine [extracellular] → H+ [cytosol] + L-Isoleucine [cytosol]

102. Pantothenate sodium symporter (rxn10180_c)
   PAN [extracellular] + Na+ [extracellular] → PAN [cytosol] + Na+ [cytosol]

103. spermidine transport via ABC system (rxn05175_c), EC 3.6.3.31
   H2O [cytosol] + ATP [cytosol] + Spermidine [extracellular] → ADP [cytosol] + Phosphate [cytosol] + H+ [cytosol] + Spermidine [cytosol]

104. sulfate transport in via proton symport (rxn05651_c), EC 2.A.53.-.-
   Sulfate [extracellular] + H+ [extracellular] → Sulfate [cytosol] + H+ [cytosol]

105. calcium transport in/out via proton antiporter (rxn05514_c), EC 2.A.19.-.-
   Ca2+ [extracellular] + H+ [cytosol] → Ca2+ [cytosol] + H+ [extracellular]

106. NADH dehydrogenase (demethylmenaquinone-8 & 2.8 protons) (rxn10124_c), EC 1.6.5.3
   NAD [cytosol] + 2.8 H+ [extracellular] + 2-Demethylmenaquinol 8 [cytosol] → NADH [cytosol] + 3.8 H+ [cytosol] + 2-Demethylmenaquinone 8 [cytosol]

107. chlorideion transport out via diffusion (rxn10473_c)
   Cl- [extracellular] → Cl- [cytosol]

108. Copper transport via ABC system (rxn10481_c)
   H2O [cytosol] + ATP [cytosol] + Cu2+ [extracellular] → ADP [cytosol] + Phosphate [cytosol] + Cu2+ [cytosol] + H+ [cytosol]
   Genes: 1597_._26_._peg_._2172 or 1597_._26_._peg_._2599 or 1597_._26_._peg_._2746 or 1597_._26_._peg_._562

109. Copper-transporting ATPase (rxn05528_c), EC 3.6.3.-, 3.6.3.4, 3.A.3.-.-
   H2O [cytosol] + ATP [cytosol] + Cu2+ [cytosol] → ADP [cytosol] + Phosphate [cytosol] + Cu2+ [extracellular] + H+ [cytosol]
   Genes: 1597_._26_._peg_._2172 or 1597_._26_._peg_._2599 or 1597_._26_._peg_._2746 or 1597_._26_._peg_._562

110. Mg2+-importing ATPase (rxn10571_c), EC 3.6.3.2, 7.2.2.m
   H2O [cytosol] + ATP [cytosol] + Mg [extracellular] → ADP [cytosol] + Phosphate [cytosol] + H+ [cytosol] + Mg [cytosol]

111. magnesium transport in/out via permease (no H+) (rxn05616_c), EC 1.A.35.-.-
   Mg [cytosol] ⇌ Mg [extracellular]
   Genes: 1597_._26_._peg_._2406 or 1597_._26_._peg_._2981 or 1597_._26_._peg_._677

112. monosaccharide-transporting ATPase (rxn05160_c), EC 3.6.3.17
   H2O [cytosol] + ATP [cytosol] + D-Ribose [extracellular] → ADP [cytosol] + Phosphate [cytosol] + H+ [cytosol] + D-Ribose [cytosol]
   Genes: 1597_._26_._peg_._2291 and 1597_._26_._peg_._2292 and 1597_._26_._peg_._2293

113. D-ribose transport out via ABC system (rxn05644_c), EC 3.A.1.2.-
   H2O [cytosol] + ATP [cytosol] + D-Ribose [cytosol] → ADP [cytosol] + Phosphate [cytosol] + H+ [cytosol] + D-Ribose [extracellular]
   Genes: 1597_._26_._peg_._2291 and 1597_._26_._peg_._2292 and 1597_._26_._peg_._2293

Genes: 1597_._26_._peg_._1009, 1597_._26_._peg_._1010, 1597_._26_._peg_._387, 1597_._26_._peg_._1279, 1597_._26_._peg_._1280, 1597_._26_._peg_._3269, 1597_._26_._peg_._1277, 1597_._26_._peg_._2172, 1597_._26_._peg_._2599, 1597_._26_._peg_._2746, 1597_._26_._peg_._562, 1597_._26_._peg_._3106, 1597_._26_._peg_._1799, 1597_._26_._peg_._2879, 1597_._26_._peg_._771, 1597_._26_._peg_._1797, 1597_._26_._peg_._2881, 1597_._26_._peg_._774, 1597_._26_._peg_._1798, 1597_._26_._peg_._2878, 1597_._26_._peg_._772, 1597_._26_._peg_._1250, 1597_._26_._peg_._1525, 1597_._26_._peg_._1795, 1597_._26_._peg_._2273, 1597_._26_._peg_._2882, 1597_._26_._peg_._499, 1597_._26_._peg_._1128, 1597_._26_._peg_._1446, 1597_._26_._peg_._363, 1597_._26_._peg_._2731, 1597_._26_._peg_._1171, 1597_._26_._peg_._189, 1597_._26_._peg_._1559, 1597_._26_._peg_._1561, 1597_._26_._peg_._1560, 1597_._26_._peg_._1437, 1597_._26_._peg_._3240, 1597_._26_._peg_._1439, 1597_._26_._peg_._2221, 1597_._26_._peg_._2023, 1597_._26_._peg_._116, 1597_._26_._peg_._1086, 1597_._26_._peg_._1339, 1597_._26_._peg_._3006, 1597_._26_._peg_._3156, 1597_._26_._peg_._3009, 1597_._26_._peg_._3010, 1597_._26_._peg_._3007, 1597_._26_._peg_._3008, 1597_._26_._peg_._386, 1597_._26_._peg_._910, 1597_._26_._peg_._2223, 1597_._26_._peg_._1835, 1597_._26_._peg_._1091, 1597_._26_._peg_._1076, 1597_._26_._peg_._1366, 1597_._26_._peg_._1591, 1597_._26_._peg_._1075, 1597_._26_._peg_._1077, 1597_._26_._peg_._529, 1597_._26_._peg_._1628, 1597_._26_._peg_._2131, 1597_._26_._peg_._1412, 1597_._26_._peg_._1879, 1597_._26_._peg_._2129, 1597_._26_._peg_._2141, 1597_._26_._peg_._2630, 1597_._26_._peg_._1880, 1597_._26_._peg_._1413, 1597_._26_._peg_._1881, 1597_._26_._peg_._2128, 1597_._26_._peg_._2140, 1597_._26_._peg_._2629, 1597_._26_._peg_._1473, 1597_._26_._peg_._1475, 1597_._26_._peg_._1140, 1597_._26_._peg_._1648, 1597_._26_._peg_._3064, 1597_._26_._peg_._1606, 1597_._26_._peg_._1608, 1597_._26_._peg_._1493, 1597_._26_._peg_._167, 1597_._26_._peg_._3202, 1597_._26_._peg_._1491, 1597_._26_._peg_._3262, 1597_._26_._peg_._1492, 1597_._26_._peg_._166, 1597_._26_._peg_._2291, 1597_._26_._peg_._2292, 1597_._26_._peg_._2293, 1597_._26_._peg_._721, 1597_._26_._peg_._662, 1597_._26_._peg_._2035, 1597_._26_._peg_._2403, 1597_._26_._peg_._2661, 1597_._26_._peg_._975, 1597_._26_._peg_._2406, 1597_._26_._peg_._2981, 1597_._26_._peg_._677, 1597_._26_._peg_._2611, 1597_._26_._peg_._2613, 1597_._26_._peg_._265, 1597_._26_._peg_._983, 1597_._26_._peg_._984, 1597_._26_._peg_._985, 1597_._26_._peg_._1738, 1597_._26_._peg_._1196, 1597_._26_._peg_._152, 1597_._26_._peg_._610, 1597_._26_._peg_._2279, 1597_._26_._peg_._2280, 1597_._26_._peg_._1370, 1597_._26_._peg_._1505, 1597_._26_._peg_._1782, 1597_._26_._peg_._2713, 1597_._26_._peg_._1376, 1597_._26_._peg_._1502, 1597_._26_._peg_._1786, 1597_._26_._peg_._2711, 1597_._26_._peg_._1375, 1597_._26_._peg_._1503, 1597_._26_._peg_._2710, 1597_._26_._peg_._428, 1597_._26_._peg_._2732, 1597_._26_._peg_._44